One subsystem of AGORA2 Escherichia coli KTE78, a genome-scale metabolic model of Escherichia coli KTE78, version 2.01: 9 reactions and 19 genes.

1. N-acetylglutamate synthase, EC 2.3.1.1
   Acetyl-CoA + L-glutamate -> N-acetyl-L-glutamate(2-) + CoA + H+  (cytosol)
   Genes: 1182685.3.3300_1.peg

2. Acetylornithine deacetylase, reversible, EC 3.5.1.14, 3.5.1.16
   N(2)-acetyl-L-ornithine + H2O <-> Acetate + Ornithine  (cytosol)
   Genes: 1182685.3.1847_14.peg or 1182685.3.2239_10.peg or 1182685.3.3141_14.peg or 1182685.3.3917_8.peg

3. Glycine Amidinotransferase, Cytosolic, EC 2.1.4.1
   L-arginine + Glycine <-> guanidinoacetic acid + Ornithine  (cytosol)
   Genes: A1US_RS08030 or A1US_RS00320 or A1US_RS19980 or A1US_RS15995

4. ornithine carbamoyltransferase, EC 2.1.3.3
   Carbamoyl phosphate + Ornithine <-> L-citrulline + H+ + phosphate  (cytosol)
   Genes: 1182685.3.254_21.peg

5. Ornithine Decarboxylase, EC 4.1.1.17
   H+ + Ornithine -> CO2 + Putrescine  (cytosol)
   Genes: (WP_001589888.1 or WP_001590661.1 or A1US_RS05645 or A1US_RS16680) or (WP_001120723.1 or A1US_RS06340)

6. Spermidine Synthase, EC 2.5.1.16
   S-Adenosylmethioninamine + Putrescine -> 5-Methylthioadenosine + H+ + Spermidine  (cytosol)
   Genes: A1US_RS19445

7. N-acetyl-g-glutamyl-phosphate reductase, EC 1.2.1.38
   2-acetamido-5-oxopentanoate + NADP+ + phosphate <-> N-acetyl-L-gamma-glutamyl phosphate(3-) + H+ + NADPH  (cytosol)
   Genes: 1182685.3.4587_5.peg

8. L-Glutamate 5-Semialdehyde Dehydratase (Spontaneous)
   L-Glutamate 5-semialdehyde -> 1-Pyrroline-5-carboxylate + H2O + H+  (cytosol)

9. L-Glutamine:Pyruvate Aminotransferase, EC 2.6.1.15
   L-glutamine + Pyruvate -> 2-oxoglutaramate + L-alanine  (cytosol)
   Genes: WP_001590101.1

Subsystem: Urea cycle